ROS detoxification in Parabacteroides distasonis ATCC 8503
Subsystem of AGORA 1.03 Parabacteroides distasonis ATCC 8503, a genome-scale metabolic model of Parabacteroides distasonis ATCC 8503. It holds 3 reactions and 8 genes.

- 2 proton + 2 superoxide => Hydrogen peroxide + O2 in the cytosol. Superoxide Dismutase (EC 1.15.1.1), encoded by 435591.18.peg.1230.
- Hydrogen peroxide + Reduced thioredoxin => 2 Water + Oxidized thioredoxin in the cytosol. hydrogen peroxide reductase (thioredoxin) (EC 1.11.1.15, 1.11.1.16), encoded by 435591.18.peg.1751 or 435591.18.peg.682 or 435591.18.peg.453 or 435591.18.peg.2011 or 435591.18.peg.3550 or 435591.18.peg.1956.
- 2 Hydrogen peroxide => 2 Water + O2 in the cytosol. Hydrogen-Peroxide:Hydrogen-Peroxide Oxidoreductase Ec:1.11.1.6, encoded by 435591.18.peg.1779.

Genes: 435591.18.peg.1230, 435591.18.peg.1751, 435591.18.peg.682, 435591.18.peg.453, 435591.18.peg.2011, 435591.18.peg.3550, 435591.18.peg.1956, 435591.18.peg.1779